46228.9 (emmamglass/ProbioticsAndWomensHealth): Glucosinolate biosynthesis
Organism: [Ruminococcus] lactaris
6 reactions and 1 gene.
The model file names no subsystems; reactions are grouped by the subsystem or pathway that their identifiers have in BiGG, VMH, KEGG or MetaCyc, so a group may be only a fragment of its pathway.
The model names genes by KEGG entries, such as rgn:RGna_05705. These are probably homologs, not this organism's own genes.

1. 2-(2'-methylthio)ethylmalate hydroxymutase, EC 5.4.4.-
   2-(2'-Methylthio)ethylmalate ⇌ 3-(2'-Methylthio)ethylmalate  (cytosol)
   Genes: rgn:RGna_05705

2. 2-(3'-methylthio)heptylmalate hydroxymutase, EC 5.4.4.-
   2-(7'-Methylthio)heptylmalate ⇌ 3-(7'-Methylthio)heptylmalate  (cytosol)
   Genes: rgn:RGna_05705

3. 2-(3'-methylthio)butylmalate hydroxymutase, EC 5.4.4.-
   2-(4'-Methylthio)butylmalate ⇌ 3-(4'-Methylthio)butylmalate  (cytosol)
   Genes: rgn:RGna_05705

4. 2-(3'-methylthio)pentylmalate hydroxymutase, EC 5.4.4.-
   2-(5'-Methylthio)pentylmalate ⇌ 3-(5'-Methylthio)pentylmalate  (cytosol)
   Genes: rgn:RGna_05705

5. 2-(3'-methylthio)hexylmalate hydroxymutase, EC 5.4.4.-
   2-(6'-Methylthio)hexylmalate ⇌ 3-(6'-Methylthio)hexylmalate  (cytosol)
   Genes: rgn:RGna_05705

6. 2-(3'-methylthio)propylmalate hydroxymutase, EC 5.4.4.-
   2-(3'-Methylthio)propylmalate ⇌ 3-(3'-Methylthio)propylmalate  (cytosol)
   Genes: rgn:RGna_05705